Metabolic pathways - Helicobacter pylori UM066 (part 2 of 4)
KEGG pathway hpyu01100
Organism: Helicobacter pylori UM066 (Prokaryotes > Bacteria > Campylobacterota > Helicobacter)
Derived from the reference map by orthology, which does not show that the pathway is active here.

Menaquinone biosynthesis, modified futalosine pathway (module M00931, complete in this genome):
4) Dehypoxanthine futalosine <=> Cyclic dehypoxanthine futalosine. Dehypoxanthine futalosine + S-Adenosyl-L-methionine <=> Cyclic dehypoxanthine futalosine + 5'-Deoxyadenosine + L-Methionine (R08588, EC 1.21.98.1). Catalysed by cyclic dehypoxanthinyl futalosine synthase: K751_04100.
5) Cyclic dehypoxanthine futalosine <=> 1,4-Dihydroxy-6-naphthoate. Cyclic dehypoxanthine futalosine <=> 1,4-Dihydroxy-6-naphthoate + Glycerone (R08589, EC 4.1.99.29). Catalysed by 5,8-dihydroxy-2-naphthoate synthase: K751_06870.

Adenine ribonucleotide biosynthesis, IMP => ADP,ATP (module M00049, complete in this genome):
1) IMP <=> N6-(1,2-Dicarboxyethyl)-AMP. GTP + IMP + L-Aspartate <=> GDP + Orthophosphate + N6-(1,2-Dicarboxyethyl)-AMP (R01135, EC 6.3.4.4). Catalysed by adenylosuccinate synthase: K751_06160.
2) N6-(1,2-Dicarboxyethyl)-AMP <=> AMP. N6-(1,2-Dicarboxyethyl)-AMP <=> Fumarate + AMP (R01083, EC 4.3.2.2). Catalysed by adenylosuccinate lyase: K751_02080.
3) AMP <=> ADP. ATP + AMP <=> 2 ADP (R00127, EC 2.7.4.3). Catalysed by adenylate kinase: K751_03720.
4) ADP <=> ATP. ATP + NDP <=> ADP + Nucleoside triphosphate (R00331, EC 2.7.4.6). Catalysed by nucleoside-diphosphate kinase: K751_06475.

CMP-KDO biosynthesis, ribulose-5P => CMP-KDO (module M00063, complete in this genome):
1) D-Ribulose 5-phosphate <=> D-Arabinose 5-phosphate. D-Arabinose 5-phosphate <=> D-Ribulose 5-phosphate (R01530, EC 5.3.1.13). Catalysed by arabinose-5-phosphate isomerase: K751_00670.
2) D-Arabinose 5-phosphate <=> 3-Deoxy-D-manno-octulosonate 8-phosphate. 3-Deoxy-D-manno-octulosonate 8-phosphate + Orthophosphate <=> Phosphoenolpyruvate + D-Arabinose 5-phosphate + H2O (R03254, EC 2.5.1.55). Catalysed by 2-dehydro-3-deoxyphosphooctonate aldolase (KDO 8-P synthase): K751_07750.
3) 3-Deoxy-D-manno-octulosonate 8-phosphate <=> 3-Deoxy-D-manno-octulosonate. 3-Deoxy-D-manno-octulosonate 8-phosphate + H2O <=> 3-Deoxy-D-manno-octulosonate + Orthophosphate (R03350, EC 3.1.3.45). Catalysed by 3-deoxy-D-manno-octulosonate 8-phosphate phosphatase (KDO 8-P phosphatase): K751_07865.
4) 3-Deoxy-D-manno-octulosonate <=> CMP-3-deoxy-D-manno-octulosonate. CTP + 3-Deoxy-D-manno-octulosonate <=> Diphosphate + CMP-3-deoxy-D-manno-octulosonate (R03351, EC 2.7.7.38). Catalysed by 3-deoxy-manno-octulosonate cytidylyltransferase (CMP-KDO synthetase): K751_06285.

Entner-Doudoroff pathway, glucose-6P => glyceraldehyde-3P + pyruvate (module M00008, complete in this genome):
1) beta-D-Glucose 6-phosphate <=> D-Glucono-1,5-lactone 6-phosphate. beta-D-Glucose 6-phosphate + NADP+ <=> D-Glucono-1,5-lactone 6-phosphate + NADPH + H+ (R02736, EC 1.1.1.363, 1.1.1.49). Catalysed by glucose-6-phosphate 1-dehydrogenase: K751_02150.
2) D-Glucono-1,5-lactone 6-phosphate <=> 6-Phospho-D-gluconate. D-Glucono-1,5-lactone 6-phosphate + H2O <=> 6-Phospho-D-gluconate (R02035, EC 3.1.1.31). Catalysed by 6-phosphogluconolactonase: K751_02145.
3) 6-Phospho-D-gluconate <=> 2-Dehydro-3-deoxy-6-phospho-D-gluconate. 6-Phospho-D-gluconate <=> 2-Dehydro-3-deoxy-6-phospho-D-gluconate + H2O (R02036, EC 4.2.1.12). Catalysed by phosphogluconate dehydratase: K751_02155.
4) 2-Dehydro-3-deoxy-6-phospho-D-gluconate <=> D-Glyceraldehyde 3-phosphate + Pyruvate (R05605, EC 4.1.2.14). Catalysed by 2-dehydro-3-deoxyphosphogluconate aldolase / (4S)-4-hydroxy-2-oxoglutarate aldolase: K751_02160.

Fatty acid biosynthesis, initiation (module M00082, complete in this genome):
1) Acetyl-CoA <=> Malonyl-CoA. ATP + Acetyl-CoA + HCO3- <=> ADP + Orthophosphate + Malonyl-CoA (R00742, EC 6.4.1.2). Catalysed by acetyl-CoA carboxylase, biotin carboxylase subunit: K751_02235; acetyl-CoA carboxylase carboxyl transferase subunit alpha: K751_03410; acetyl-CoA carboxylase carboxyl transferase subunit beta: K751_08875; acetyl-CoA carboxylase biotin carboxyl carrier protein: K751_02240.
2) Malonyl-CoA <=> Malonyl-[acyl-carrier protein]. Malonyl-CoA + Acyl-carrier protein <=> CoA + Malonyl-[acyl-carrier protein] (R01626, EC 2.3.1.39). Catalysed by [acyl-carrier-protein] S-malonyltransferase: K751_07185.
3) From the substrate of step 1: Acetyl-CoA <=> Acetyl-[acyl-carrier protein]. Reaction R01624. No gene is listed for this step.
4) Acetyl-[acyl-carrier protein] + Malonyl-[acyl-carrier protein] <=> Acetoacetyl-[acp]. Reaction R04355 (K751_03415), as in step 1 of module M00083.
- Alternative to steps 3-4: Acetyl-CoA + Malonyl-[acyl-carrier protein] <=> Acetoacetyl-[acp]. Acetyl-CoA + Malonyl-[acyl-carrier protein] <=> Acetoacetyl-[acp] + CoA + CO2 (R10707, EC 2.3.1.180). Catalysed by 3-oxoacyl-[acyl-carrier-protein] synthase III: K751_06455.

Thiamine salvage pathway, HMP/HET => TMP (module M00899, complete in this genome):
1) 5-(2-Hydroxyethyl)-4-methylthiazole <=> 4-Methyl-5-(2-phosphooxyethyl)thiazole. ATP + 5-(2-Hydroxyethyl)-4-methylthiazole <=> ADP + 4-Methyl-5-(2-phosphooxyethyl)thiazole (R04448, EC 2.7.1.50). Catalysed by hydroxyethylthiazole kinase: K751_04945.
2) New starting compound: 4-Amino-5-hydroxymethyl-2-methylpyrimidine <=> 4-Amino-2-methyl-5-(phosphooxymethyl)pyrimidine. ATP + 4-Amino-5-hydroxymethyl-2-methylpyrimidine <=> ADP + 4-Amino-2-methyl-5-(phosphooxymethyl)pyrimidine (R03471, EC 2.7.1.49). Catalysed by hydroxymethylpyrimidine/phosphomethylpyrimidine kinase: K751_04940.
3) 4-Amino-2-methyl-5-(phosphooxymethyl)pyrimidine <=> 4-Amino-5-hydroxymethyl-2-methylpyrimidine diphosphate. ATP + 4-Amino-2-methyl-5-(phosphooxymethyl)pyrimidine <=> ADP + 4-Amino-5-hydroxymethyl-2-methylpyrimidine diphosphate (R04509, EC 2.7.4.7). Catalysed by hydroxymethylpyrimidine/phosphomethylpyrimidine kinase: K751_04940.
4) 4-Amino-5-hydroxymethyl-2-methylpyrimidine diphosphate + 4-Methyl-5-(2-phosphooxyethyl)thiazole <=> Thiamin monophosphate. 4-Amino-5-hydroxymethyl-2-methylpyrimidine diphosphate + 4-Methyl-5-(2-phosphooxyethyl)thiazole <=> Diphosphate + Thiamin monophosphate (R03223, EC 2.5.1.3). Catalysed by thiamine-phosphate pyrophosphorylase: K751_04935.

UDP-Glc biosynthesis, Glc => UDP-Glc (module M00549, complete in this genome):
1) alpha-D-Glucose <=> alpha-D-Glucose 6-phosphate. ATP + alpha-D-Glucose <=> ADP + alpha-D-Glucose 6-phosphate (R01786, EC 2.7.1.2). Catalysed by glucokinase: K751_02140.
2) alpha-D-Glucose 6-phosphate <=> D-Glucose 1-phosphate. D-Glucose 1-phosphate <=> alpha-D-Glucose 6-phosphate (R00959, EC 5.4.2.2). Catalysed by phosphomannomutase / phosphoglucomutase: K751_01230.
3) D-Glucose 1-phosphate <=> UDP-glucose. UTP + D-Glucose 1-phosphate <=> Diphosphate + UDP-glucose (R00289, EC 2.7.7.9). Catalysed by UTP--glucose-1-phosphate uridylyltransferase: K751_04150.

Phosphatidylethanolamine (PE) biosynthesis, PA => PS => PE (module M00093, complete in this genome):
1) Phosphatidate <=> CDP-diacylglycerol. CTP + Phosphatidate <=> Diphosphate + CDP-diacylglycerol (R01799, EC 2.7.7.41). Catalysed by phosphatidate cytidylyltransferase: K751_06365.
2) CDP-diacylglycerol <=> Phosphatidylserine. CDP-diacylglycerol + L-Serine <=> CMP + Phosphatidylserine (R01800, EC 2.7.8.8). Catalysed by CDP-diacylglycerol---serine O-phosphatidyltransferase: K751_05575.
3) Phosphatidylserine <=> Phosphatidylethanolamine. Phosphatidylserine <=> Phosphatidylethanolamine + CO2 (R02055, EC 4.1.1.65). Catalysed by phosphatidylserine decarboxylase: K751_07535.

Cysteine biosynthesis, serine => cysteine (module M00021, complete in this genome):
1) L-Serine <=> O-Acetyl-L-serine. L-Serine + Acetyl-CoA <=> O-Acetyl-L-serine + CoA (R00586, EC 2.3.1.30). Catalysed by serine O-acetyltransferase: K751_01555.
2) O-Acetyl-L-serine + Hydrogen sulfide <=> L-Cysteine. O-Acetyl-L-serine + Hydrogen sulfide <=> L-Cysteine + Acetate (R00897, EC 2.5.1.47). Catalysed by cysteine synthase: K751_07095.

Phosphate acetyltransferase-acetate kinase pathway, acetyl-CoA => acetate (module M00579, complete in this genome):
1) Acetyl-CoA <=> Acetyl phosphate. Acetyl-CoA + Orthophosphate <=> CoA + Acetyl phosphate (R00230, EC 2.3.1.8). Catalysed by phosphate acetyltransferase: K751_02920.
2) Acetyl phosphate <=> Acetate. ATP + Acetate <=> ADP + Acetyl phosphate (R00315, EC 2.7.2.1). Catalysed by acetate kinase: K751_02925.

Proline degradation, proline => glutamate (module M00970, complete in this genome):
1) L-Proline <=> (S)-1-Pyrroline-5-carboxylate. L-Proline + Quinone <=> (S)-1-Pyrroline-5-carboxylate + Hydroquinone (R01253, EC 1.5.5.2). Catalysed by RHH-type transcriptional regulator, proline utilization regulon repressor / proline dehydrogenase / delta 1-pyrroline-5-carboxylate dehydrogenase: K751_07410.
2) (S)-1-Pyrroline-5-carboxylate <=> L-Glutamate 5-semialdehyde. L-Glutamate 5-semialdehyde <=> (S)-1-Pyrroline-5-carboxylate + H2O (R03314). Non-enzymatic.
3) L-Glutamate 5-semialdehyde <=> L-Glutamate. L-Glutamate 5-semialdehyde + NADP+ + H2O <=> L-Glutamate + NADPH + H+ (R13148, EC 1.2.1.88). Catalysed by RHH-type transcriptional regulator, proline utilization regulon repressor / proline dehydrogenase / delta 1-pyrroline-5-carboxylate dehydrogenase: K751_07410.

GDP-L-Fuc biosynthesis, GDP-Man => GDP-L-Fuc (module M01016, complete in this genome):
1) GDP-mannose <=> GDP-4-dehydro-6-deoxy-D-mannose. GDP-mannose <=> GDP-4-dehydro-6-deoxy-D-mannose + H2O (R00888, EC 4.2.1.47). Catalysed by GDPmannose 4,6-dehydratase: K751_00890.
2) GDP-4-dehydro-6-deoxy-D-mannose <=> GDP-L-fucose. GDP-L-fucose + NADP+ <=> GDP-4-dehydro-6-deoxy-D-mannose + NADPH + H+ (R05692, EC 1.1.1.271). Catalysed by GDP-L-fucose synthase: K751_00895.

Citrate cycle (TCA cycle, Krebs cycle) (module M00009, partly present):
1) Acetyl-CoA + Oxaloacetate <=> Citrate. Reaction R00351 (K751_00810), as in step 1 of module M00010.
2) Citrate <=> Isocitrate. Reaction R01325 (K751_08700), as in step 2 of module M00010. Then: Reaction R01900 (K751_08700), as in step 2 of module M00010. Alternatively: Reaction R01324 (K751_08700), as in step 2 of module M00010.
3) Isocitrate <=> 2-Oxoglutarate. Reaction R01899 (K751_00815), as in step 3 of module M00010. Then: Reaction R00268 (K751_00815), as in step 3 of module M00010. Alternatively: Reaction R00267 (K751_00815), as in step 3 of module M00010.
4) 2-Oxoglutarate + Enzyme N6-(lipoyl)lysine => [Dihydrolipoyllysine-residue succinyltransferase] S-succinyldihydrolipoyllysine. Reaction R00621 then R03316 or R01700. No gene is listed for this step.
5) [Dihydrolipoyllysine-residue succinyltransferase] S-succinyldihydrolipoyllysine => Succinyl-CoA + Enzyme N6-(dihydrolipoyl)lysine. Reaction R02570. No gene is listed for this step.
6) Enzyme N6-(dihydrolipoyl)lysine <=> Enzyme N6-(lipoyl)lysine. Reaction R07618. No gene is listed for this step.
- Alternative to steps 4-5: 2-Oxoglutarate <=> Succinyl-CoA. 2 Reduced ferredoxin + Succinyl-CoA + CO2 + 2 H+ <=> 2 Oxidized ferredoxin + 2-Oxoglutarate + CoA (R01197, EC 1.2.7.11, 1.2.7.3). Catalysed by 2-oxoglutarate/2-oxoacid ferredoxin oxidoreductase subunit alpha: K751_03575; 2-oxoglutarate/2-oxoacid ferredoxin oxidoreductase subunit beta: K751_03580; 2-oxoglutarate ferredoxin oxidoreductase subunit delta: K751_03570; 2-oxoglutarate ferredoxin oxidoreductase subunit gamma: oorC (K751_03585).
7) Succinyl-CoA <=> Succinate. Reaction R00405 or R00432 or R00727 or R10343. No gene is listed for this step.
8) Succinate <=> Fumarate. Quinone + Succinate <=> Hydroquinone + Fumarate (R02164, EC 1.3.5.1). Catalysed by succinate dehydrogenase flavoprotein subunit: K751_06675; succinate dehydrogenase iron-sulfur subunit: frdB (K751_06680); succinate dehydrogenase subunit C: K751_06670.
9) Fumarate <=> (S)-Malate. (S)-Malate <=> Fumarate + H2O (R01082, EC 4.2.1.2). Catalysed by fumarate hydratase, class II: fumC (K751_00995).
10) (S)-Malate <=> Oxaloacetate. (S)-Malate + Quinone <=> Oxaloacetate + Hydroquinone (R00361, EC 1.1.5.4). Catalysed by malate dehydrogenase (quinone): K751_07205.

Reductive pentose phosphate cycle (Calvin cycle) (module M00165, partly present):
1) CO2 + D-Ribulose 1,5-bisphosphate <=> 3-Phospho-D-glycerate. Reaction R00024. No gene is listed for this step.
2) 3-Phospho-D-glycerate <=> 3-Phospho-D-glyceroyl phosphate. ATP + 3-Phospho-D-glycerate <=> ADP + 3-Phospho-D-glyceroyl phosphate (R01512, EC 2.7.2.3). Catalysed by phosphoglycerate kinase: pgk (K751_08540).
3) 3-Phospho-D-glyceroyl phosphate <=> D-Glyceraldehyde 3-phosphate. D-Glyceraldehyde 3-phosphate + Orthophosphate + NAD+ <=> 3-Phospho-D-glyceroyl phosphate + NADH + H+ (R01061, EC 1.2.1.12). Catalysed by glyceraldehyde 3-phosphate dehydrogenase (phosphorylating): K751_02850, K751_07470.
4) D-Glyceraldehyde 3-phosphate <=> Glycerone phosphate (R01015, EC 5.3.1.1). Catalysed by triosephosphate isomerase (TIM): K751_06665.
5) D-Glyceraldehyde 3-phosphate + Glycerone phosphate <=> D-Fructose 1,6-bisphosphate. D-Fructose 1,6-bisphosphate <=> Glycerone phosphate + D-Glyceraldehyde 3-phosphate (R01068, EC 4.1.2.13). Catalysed by fructose-bisphosphate aldolase, class II: kbaY (K751_06755).
6) D-Fructose 1,6-bisphosphate <=> D-Fructose 6-phosphate. D-Fructose 1,6-bisphosphate + H2O <=> D-Fructose 6-phosphate + Orthophosphate (R00762, EC 3.1.3.11). Catalysed by fructose-1,6-bisphosphatase I: K751_08065.
7) D-Fructose 6-phosphate + D-Glyceraldehyde 3-phosphate <=> D-Erythrose 4-phosphate + D-Xylulose 5-phosphate. Reaction R01067 (K751_05655), as in step 1 of module M00007.
8) D-Erythrose 4-phosphate + Glycerone phosphate <=> Sedoheptulose 1,7-bisphosphate. Sedoheptulose 1,7-bisphosphate <=> Glycerone phosphate + D-Erythrose 4-phosphate (R01829, EC 4.1.2.13). Catalysed by fructose-bisphosphate aldolase, class II: kbaY.
9) From the product of step 7: D-Erythrose 4-phosphate + D-Fructose 6-phosphate <=> Sedoheptulose 7-phosphate + D-Glyceraldehyde 3-phosphate. Reaction R08575 (K751_00295), as in step 2 of module M00007.
10) From the product of step 8: Sedoheptulose 1,7-bisphosphate <=> Sedoheptulose 7-phosphate. Reaction R01845. No gene is listed for this step.
11) Sedoheptulose 7-phosphate + D-Glyceraldehyde 3-phosphate <=> D-Ribose 5-phosphate + D-Xylulose 5-phosphate. Reaction R01641 (K751_05655), as in step 3 of module M00007.
12) D-Ribose 5-phosphate <=> D-Ribulose 5-phosphate. Reaction R01056 (K751_03490), as in step 5 of module M00007.
13) From the product of step 11: D-Xylulose 5-phosphate <=> D-Ribulose 5-phosphate. Reaction R01529 (K751_08070), as in step 4 of module M00007.
14) D-Ribulose 5-phosphate <=> D-Ribulose 1,5-bisphosphate. Reaction R01523. No gene is listed for this step.

Pentose phosphate pathway (Pentose phosphate cycle) (module M00004, partly present):
1) beta-D-Glucose 6-phosphate <=> D-Glucono-1,5-lactone 6-phosphate. Reaction R02736 (K751_02150), as in step 1 of module M00008. Alternatively: beta-D-Glucose 6-phosphate + NAD+ <=> D-Glucono-1,5-lactone 6-phosphate + NADH + H+ (R10907, EC 1.1.1.363). Catalysed by glucose-6-phosphate 1-dehydrogenase: K751_02150.
2) D-Glucono-1,5-lactone 6-phosphate <=> 6-Phospho-D-gluconate. Reaction R02035 (K751_02145), as in step 2 of module M00008.
3) 6-Phospho-D-gluconate <=> D-Ribulose 5-phosphate. Reaction R01528 or R10221. No gene is listed for this step.
4) D-Ribulose 5-phosphate <=> D-Xylulose 5-phosphate. Reaction R01529 (K751_08070), as in step 4 of module M00007.
5) From the product of step 3: D-Ribulose 5-phosphate <=> D-Ribose 5-phosphate. Reaction R01056 (K751_03490), as in step 5 of module M00007.
6) D-Ribose 5-phosphate + D-Xylulose 5-phosphate <=> Sedoheptulose 7-phosphate + D-Glyceraldehyde 3-phosphate. Reaction R01641 (K751_05655), as in step 3 of module M00007.
7) Sedoheptulose 7-phosphate + D-Glyceraldehyde 3-phosphate <=> D-Erythrose 4-phosphate + D-Fructose 6-phosphate. Reaction R08575 (K751_00295), as in step 2 of module M00007.
8) D-Erythrose 4-phosphate + D-Xylulose 5-phosphate <=> D-Fructose 6-phosphate + D-Glyceraldehyde 3-phosphate. Reaction R01067 (K751_05655), as in step 1 of module M00007.
9) D-Fructose 6-phosphate <=> alpha-D-Glucose 6-phosphate. alpha-D-Glucose 6-phosphate <=> D-Fructose 6-phosphate (R13199, EC 5.3.1.9). Catalysed by glucose-6-phosphate isomerase: pgi (K751_01790).
10) alpha-D-Glucose 6-phosphate <=> beta-D-Glucose 6-phosphate (R02739, EC 5.3.1.9). Catalysed by glucose-6-phosphate isomerase: pgi.

Tetrahydrofolate biosynthesis, GTP => THF (module M00126, partly present):
1) GTP <=> Formamidopyrimidine nucleoside triphosphate. Reaction R00428 (K751_02815, K751_02640), as in step 1 of module M00988.
2) Formamidopyrimidine nucleoside triphosphate <=> 2,5-Diaminopyrimidine nucleoside triphosphate. Reaction R05046 (K751_02815, K751_02640), as in step 2 of module M00988.
3) 2,5-Diaminopyrimidine nucleoside triphosphate <=> 2,5-Diamino-6-(5'-triphosphoryl-3',4'-trihydroxy-2'-oxopentyl)-amino-4-oxopyrimidine. Reaction R05048 (K751_02815, K751_02640), as in step 3 of module M00988.
4) 2,5-Diamino-6-(5'-triphosphoryl-3',4'-trihydroxy-2'-oxopentyl)-amino-4-oxopyrimidine <=> 7,8-Dihydroneopterin 3'-triphosphate. Reaction R04639 (K751_02815, K751_02640), as in step 4 of module M00988.
5) 7,8-Dihydroneopterin 3'-triphosphate <=> Dihydroneopterin phosphate. Reaction R04638. No gene is listed for this step.
6) Dihydroneopterin phosphate <=> 7,8-Dihydroneopterin. Reaction R04621. No gene is listed for this step.
7) 7,8-Dihydroneopterin <=> 6-(Hydroxymethyl)-7,8-dihydropterin. 7,8-Dihydroneopterin <=> Glycolaldehyde + 6-(Hydroxymethyl)-7,8-dihydropterin (R03504, EC 4.1.2.25). Catalysed by 7,8-dihydroneopterin aldolase/epimerase/oxygenase: K751_00205.
8) 6-(Hydroxymethyl)-7,8-dihydropterin <=> 6-Hydroxymethyl-7,8-dihydropterin diphosphate. ATP + 6-(Hydroxymethyl)-7,8-dihydropterin <=> AMP + 6-Hydroxymethyl-7,8-dihydropterin diphosphate (R03503, EC 2.7.6.3). Catalysed by 2-amino-4-hydroxy-6-hydroxymethyldihydropteridine diphosphokinase: K751_05400.
9) From the product of step 7: 6-(Hydroxymethyl)-7,8-dihydropterin <=> Dihydropteroate. 6-(Hydroxymethyl)-7,8-dihydropterin + 4-Aminobenzoate <=> Dihydropteroate + H2O (R03066, EC 2.5.1.15). Catalysed by dihydropteroate synthase: K751_01455.
10) From the product of step 8: 6-Hydroxymethyl-7,8-dihydropterin diphosphate <=> Dihydropteroate. 6-Hydroxymethyl-7,8-dihydropterin diphosphate + 4-Aminobenzoate <=> Diphosphate + Dihydropteroate (R03067, EC 2.5.1.15). Catalysed by dihydropteroate synthase: K751_01455.
11) Dihydropteroate <=> Dihydrofolate. ATP + Dihydropteroate + L-Glutamate <=> ADP + Orthophosphate + Dihydrofolate (R02237, EC 6.3.2.12, 6.3.2.17). Catalysed by dihydrofolate synthase / folylpolyglutamate synthase: K751_07980.
12) Dihydrofolate <=> Tetrahydrofolate. Reaction R00936 or R00939. No gene is listed for this step.

KDO2-lipid A biosynthesis, Raetz pathway, LpxL-LpxM type (module M00060, partly present):
1) UDP-N-acetyl-alpha-D-glucosamine <=> UDP-3-O-(3-hydroxytetradecanoyl)-N-acetylglucosamine. (3R)-3-Hydroxytetradecanoyl-[acyl-carrier protein] + UDP-N-acetyl-alpha-D-glucosamine <=> Acyl-carrier protein + UDP-3-O-(3-hydroxytetradecanoyl)-N-acetylglucosamine (R04567, EC 2.3.1.129). Catalysed by UDP-N-acetylglucosamine acyltransferase: K751_07600.
2) UDP-3-O-(3-hydroxytetradecanoyl)-N-acetylglucosamine <=> UDP-3-O-(3-hydroxytetradecanoyl)-D-glucosamine. UDP-3-O-(3-hydroxytetradecanoyl)-N-acetylglucosamine + H2O <=> UDP-3-O-(3-hydroxytetradecanoyl)-D-glucosamine + Acetate (R04587, EC 3.5.1.108). Catalysed by UDP-3-O-[3-hydroxymyristoyl] N-acetylglucosamine deacetylase: K751_05480.
3) UDP-3-O-(3-hydroxytetradecanoyl)-D-glucosamine <=> UDP-2,3-bis(3-hydroxytetradecanoyl)glucosamine. UDP-3-O-(3-hydroxytetradecanoyl)-D-glucosamine + (3R)-3-Hydroxytetradecanoyl-[acyl-carrier protein] <=> UDP-2,3-bis(3-hydroxytetradecanoyl)glucosamine + Acyl-carrier protein (R04550, EC 2.3.1.191). Catalysed by UDP-3-O-[3-hydroxymyristoyl] glucosamine N-acyltransferase: K751_06655.
4) UDP-2,3-bis(3-hydroxytetradecanoyl)glucosamine <=> Lipid X. UDP-2,3-bis(3-hydroxytetradecanoyl)glucosamine + H2O <=> UMP + Lipid X (R04549, EC 3.6.1.54). Catalysed by UDP-2,3-diacylglucosamine hydrolase: K751_02360.
5) UDP-2,3-bis(3-hydroxytetradecanoyl)glucosamine + Lipid X <=> Lipid A disaccharide. UDP-2,3-bis(3-hydroxytetradecanoyl)glucosamine + Lipid X <=> UDP + Lipid A disaccharide (R04606, EC 2.4.1.182). Catalysed by lipid-A-disaccharide synthase: K751_05040.
6) Lipid A disaccharide <=> 2,3,2'3'-Tetrakis(3-hydroxytetradecanoyl)-D-glucosaminyl-1,6-beta-D-glucosamine 1,4'-bisphosphate. ATP + Lipid A disaccharide <=> ADP + 2,3,2'3'-Tetrakis(3-hydroxytetradecanoyl)-D-glucosaminyl-1,6-beta-D-glucosamine 1,4'-bisphosphate (R04657, EC 2.7.1.130). Catalysed by tetraacyldisaccharide 4'-kinase: K751_05805.
7) 2,3,2'3'-Tetrakis(3-hydroxytetradecanoyl)-D-glucosaminyl-1,6-beta-D-glucosamine 1,4'-bisphosphate <=> 3-Deoxy-D-manno-octulosonyl-lipid IV(A). 2,3,2'3'-Tetrakis(3-hydroxytetradecanoyl)-D-glucosaminyl-1,6-beta-D-glucosamine 1,4'-bisphosphate + CMP-3-deoxy-D-manno-octulosonate <=> 3-Deoxy-D-manno-octulosonyl-lipid IV(A) + CMP (R04658, EC 2.4.99.12). Catalysed by 3-deoxy-D-manno-octulosonic-acid transferase: K751_02650.
8) 3-Deoxy-D-manno-octulosonyl-lipid IV(A) <=> KDO2-lipid IVA. 3-Deoxy-D-manno-octulosonyl-lipid IV(A) + CMP-3-deoxy-D-manno-octulosonate <=> KDO2-lipid IVA + CMP (R05074, EC 2.4.99.13). Catalysed by 3-deoxy-D-manno-octulosonic-acid transferase: K751_02650.
9) KDO2-lipid IVA <=> Lauroyl-KDO2-lipid IV(A). Dodecanoyl-[acyl-carrier protein] + KDO2-lipid IVA <=> Lauroyl-KDO2-lipid IV(A) + Acyl-carrier protein (R05146, EC 2.3.1.241). Catalysed by Kdo2-lipid IVA lauroyltransferase/acyltransferase: K751_06040.
10) Lauroyl-KDO2-lipid IV(A) <=> KDO2-lipid A. Reaction R05075. No gene is listed for this step.

Lysine biosynthesis, succinyl-DAP pathway, aspartate => lysine (module M00016, partly present):
1) L-Aspartate <=> 4-Phospho-L-aspartate. Reaction R00480 (K751_01470), as in step 1 of module M00018.
2) 4-Phospho-L-aspartate <=> L-Aspartate 4-semialdehyde. Reaction R02291 (K751_01660), as in step 2 of module M00018.
3) L-Aspartate 4-semialdehyde <=> (2S,4S)-4-Hydroxy-2,3,4,5-tetrahydrodipicolinate. L-Aspartate 4-semialdehyde + Pyruvate <=> (2S,4S)-4-Hydroxy-2,3,4,5-tetrahydrodipicolinate + H2O (R10147, EC 4.3.3.7). Catalysed by 4-hydroxy-tetrahydrodipicolinate synthase: K751_05285.
4) (2S,4S)-4-Hydroxy-2,3,4,5-tetrahydrodipicolinate <=> 2,3,4,5-Tetrahydrodipicolinate. 2,3,4,5-Tetrahydrodipicolinate + NAD+ + H2O <=> (2S,4S)-4-Hydroxy-2,3,4,5-tetrahydrodipicolinate + NADH + H+ (R04198, EC 1.17.1.8). Catalysed by 4-hydroxy-tetrahydrodipicolinate reductase: K751_03165. Alternatively: 2,3,4,5-Tetrahydrodipicolinate + NADP+ + H2O <=> (2S,4S)-4-Hydroxy-2,3,4,5-tetrahydrodipicolinate + NADPH + H+ (R04199, EC 1.17.1.8). Catalysed by 4-hydroxy-tetrahydrodipicolinate reductase: K751_03165.
5) 2,3,4,5-Tetrahydrodipicolinate <=> N-Succinyl-2-L-amino-6-oxoheptanedioate. Succinyl-CoA + 2,3,4,5-Tetrahydrodipicolinate + H2O <=> CoA + N-Succinyl-2-L-amino-6-oxoheptanedioate (R04365, EC 2.3.1.117). Catalysed by 2,3,4,5-tetrahydropyridine-2,6-dicarboxylate N-succinyltransferase: K751_03770.
6) N-Succinyl-2-L-amino-6-oxoheptanedioate <=> N-Succinyl-LL-2,6-diaminoheptanedioate. Reaction R04475. No gene is listed for this step.
7) N-Succinyl-LL-2,6-diaminoheptanedioate <=> LL-2,6-Diaminoheptanedioate. N-Succinyl-LL-2,6-diaminoheptanedioate + H2O <=> Succinate + LL-2,6-Diaminoheptanedioate (R02734, EC 3.5.1.18). Catalysed by succinyl-diaminopimelate desuccinylase: K751_06390.
8) LL-2,6-Diaminoheptanedioate <=> meso-2,6-Diaminoheptanedioate (R02735, EC 5.1.1.7). Catalysed by diaminopimelate epimerase: K751_03450.
9) meso-2,6-Diaminoheptanedioate <=> L-Lysine. meso-2,6-Diaminoheptanedioate <=> L-Lysine + CO2 (R00451, EC 4.1.1.20). Catalysed by diaminopimelate decarboxylase: K751_05990.

Reductive citrate cycle (Arnon-Buchanan cycle) (module M00173, partly present):
1) Acetyl-CoA <=> Pyruvate. 2 Reduced ferredoxin + Acetyl-CoA + CO2 + 2 H+ <=> 2 Oxidized ferredoxin + Pyruvate + CoA (R01196, EC 1.2.7.1, 1.2.7.11). Catalysed by pyruvate ferredoxin oxidoreductase alpha subunit: K751_02090; pyruvate ferredoxin oxidoreductase beta subunit: K751_02085; pyruvate ferredoxin oxidoreductase delta subunit: porD (K751_02095); pyruvate ferredoxin oxidoreductase gamma subunit: porC (K751_02100); 2-oxoglutarate/2-oxoacid ferredoxin oxidoreductase subunit alpha: K751_03575; 2-oxoglutarate/2-oxoacid ferredoxin oxidoreductase subunit beta: K751_03580. Alternatively: Pyruvate + CoA + Oxidized flavodoxin <=> Acetyl-CoA + CO2 + Reduced flavodoxin (R10866, EC 1.2.8.1). Catalysed by pyruvate synthase (flavodoxin) subunit B: K751_02085; pyruvate synthase (flavodoxin) subunit C: porC; pyruvate synthase (flavodoxin) subunit D: porD.
2) Pyruvate <=> Phosphoenolpyruvate. ATP + Pyruvate + H2O <=> AMP + Phosphoenolpyruvate + Orthophosphate (R00199, EC 2.7.9.2). Catalysed by pyruvate, water dikinase: K751_07030.
3) Phosphoenolpyruvate <=> Oxaloacetate. Reaction R00345. No gene is listed for this step.
4) Oxaloacetate <=> (S)-Malate. Reaction R00342. No gene is listed for this step.
5) (S)-Malate <=> Fumarate. Reaction R01082 (fumC), as in step 9 of module M00009.
6) Fumarate <=> Succinate. Reaction R02164 (K751_06675, frdB, K751_06670), as in step 8 of module M00009.
7) Succinate <=> Succinyl-CoA. Reaction R00405. No gene is listed for this step.
8) Succinyl-CoA <=> 2-Oxoglutarate. Reaction R01197 (K751_03575, K751_03580, K751_03570, oorC), as in the alternative to steps 4-5 of module M00009.
9) 2-Oxoglutarate <=> Isocitrate. Reaction R00267 (K751_00815), as in step 3 of module M00010.
10) Isocitrate <=> cis-Aconitate. Reaction R01900 (K751_08700), as in step 2 of module M00010.
11) cis-Aconitate <=> Citrate. Reaction R01325 (K751_08700), as in step 2 of module M00010.
12) Citrate <=> (3S)-Citryl-CoA. Reaction R01322. No gene is listed for this step.
13) (3S)-Citryl-CoA <=> Oxaloacetate + Acetyl-CoA. Reaction R00354. No gene is listed for this step.

Pimeloyl-ACP biosynthesis, BioC-BioH pathway, malonyl-ACP => pimeloyl-ACP (module M00572, partly present):
1) Malonyl-[acyl-carrier protein] <=> Malonyl-[acp] methyl ester. S-Adenosyl-L-methionine + Malonyl-[acyl-carrier protein] <=> S-Adenosyl-L-homocysteine + Malonyl-[acp] methyl ester (R09543, EC 2.1.1.197). Catalysed by malonyl-CoA O-methyltransferase: K751_01340.
2) Malonyl-[acp] methyl ester <=> 3-Ketoglutaryl-[acp] methyl ester. Malonyl-[acp] methyl ester + Malonyl-[acyl-carrier protein] <=> 3-Ketoglutaryl-[acp] methyl ester + CO2 + Acyl-carrier protein (R10115, EC 2.3.1.179). Catalysed by 3-oxoacyl-[acyl-carrier-protein] synthase II: K751_03415.
3) 3-Ketoglutaryl-[acp] methyl ester <=> 3-Hydroxyglutaryl-[acp] methyl ester. 3-Ketoglutaryl-[acp] methyl ester + NADPH + H+ <=> 3-Hydroxyglutaryl-[acp] methyl ester + NADP+ (R10116, EC 1.1.1.100). Catalysed by 3-oxoacyl-[acyl-carrier protein] reductase: K751_03425.
4) 3-Hydroxyglutaryl-[acp] methyl ester <=> Enoylglutaryl-[acp] methyl ester. 3-Hydroxyglutaryl-[acp] methyl ester <=> Enoylglutaryl-[acp] methyl ester + H2O (R10117, EC 4.2.1.59). Catalysed by 3-hydroxyacyl-[acyl-carrier-protein] dehydratase: K751_07605.
5) Enoylglutaryl-[acp] methyl ester <=> Glutaryl-[acp] methyl ester. Enoylglutaryl-[acp] methyl ester + NADPH + H+ <=> Glutaryl-[acp] methyl ester + NADP+ (R10118, EC 1.3.1.10). Catalysed by enoyl-[acyl-carrier protein] reductase I: K751_06660.
6) Glutaryl-[acp] methyl ester <=> 3-Ketopimeloyl-[acp] methyl ester. Glutaryl-[acp] methyl ester + Malonyl-[acyl-carrier protein] <=> 3-Ketopimeloyl-[acp] methyl ester + CO2 + Acyl-carrier protein (R10119, EC 2.3.1.179). Catalysed by 3-oxoacyl-[acyl-carrier-protein] synthase II: K751_03415.
7) 3-Ketopimeloyl-[acp] methyl ester <=> 3-Hydroxypimeloyl-[acp] methyl ester. 3-Ketopimeloyl-[acp] methyl ester + NADPH + H+ <=> 3-Hydroxypimeloyl-[acp] methyl ester + NADP+ (R10120, EC 1.1.1.100). Catalysed by 3-oxoacyl-[acyl-carrier protein] reductase: K751_03425.
8) 3-Hydroxypimeloyl-[acp] methyl ester <=> Enoylpimeloyl-[acp] methyl ester. 3-Hydroxypimeloyl-[acp] methyl ester <=> Enoylpimeloyl-[acp] methyl ester + H2O (R10121, EC 4.2.1.59). Catalysed by 3-hydroxyacyl-[acyl-carrier-protein] dehydratase: K751_07605.
9) Enoylpimeloyl-[acp] methyl ester <=> Pimeloyl-[acyl-carrier protein] methyl ester. Enoylpimeloyl-[acp] methyl ester + NADPH + H+ <=> Pimeloyl-[acyl-carrier protein] methyl ester + NADP+ (R10122, EC 1.3.1.10). Catalysed by enoyl-[acyl-carrier protein] reductase I: K751_06660.
10) Pimeloyl-[acyl-carrier protein] methyl ester <=> Pimeloyl-[acyl-carrier protein]. Reaction R09725. No gene is listed for this step.

Riboflavin biosynthesis, plants and bacteria, GTP => riboflavin/FMN/FAD (module M00125, partly present):
1) GTP <=> 2,5-Diamino-6-(5-phospho-D-ribosylamino)pyrimidin-4(3H)-one. GTP + 4 H2O <=> Formate + 2,5-Diamino-6-(5-phospho-D-ribosylamino)pyrimidin-4(3H)-one + 2 Orthophosphate (R00425, EC 3.5.4.25). Catalysed by GTP cyclohydrolase II: K751_04685; 3,4-dihydroxy 2-butanone 4-phosphate synthase / GTP cyclohydrolase II: K751_04695.
2) 2,5-Diamino-6-(5-phospho-D-ribosylamino)pyrimidin-4(3H)-one <=> 5-Amino-6-(5'-phosphoribosylamino)uracil. 2,5-Diamino-6-(5-phospho-D-ribosylamino)pyrimidin-4(3H)-one + H2O <=> 5-Amino-6-(5'-phosphoribosylamino)uracil + Ammonia (R03459, EC 3.5.4.26). Catalysed by diaminohydroxyphosphoribosylaminopyrimidine deaminase / 5-amino-6-(5-phosphoribosylamino)uracil reductase: K751_00230.
3) 5-Amino-6-(5'-phosphoribosylamino)uracil <=> 5-Amino-6-(5'-phospho-D-ribitylamino)uracil. 5-Amino-6-(5'-phospho-D-ribitylamino)uracil + NADP+ <=> 5-Amino-6-(5'-phosphoribosylamino)uracil + NADPH + H+ (R03458, EC 1.1.1.193). Catalysed by diaminohydroxyphosphoribosylaminopyrimidine deaminase / 5-amino-6-(5-phosphoribosylamino)uracil reductase: K751_00230.
4) 5-Amino-6-(5'-phospho-D-ribitylamino)uracil <=> 5-Amino-6-(1-D-ribitylamino)uracil. Reaction R07280. No gene is listed for this step.
5) New starting compound: D-Ribulose 5-phosphate <=> L-3,4-Dihydroxybutan-2-one 4-phosphate. D-Ribulose 5-phosphate <=> L-3,4-Dihydroxybutan-2-one 4-phosphate + Formate (R07281, EC 4.1.99.12). Catalysed by 3,4-dihydroxy 2-butanone 4-phosphate synthase / GTP cyclohydrolase II: K751_04695.
6) 5-Amino-6-(1-D-ribitylamino)uracil + L-3,4-Dihydroxybutan-2-one 4-phosphate <=> 6,7-Dimethyl-8-(D-ribityl)lumazine. 5-Amino-6-(1-D-ribitylamino)uracil + L-3,4-Dihydroxybutan-2-one 4-phosphate <=> 6,7-Dimethyl-8-(D-ribityl)lumazine + 2 H2O + Orthophosphate (R04457, EC 2.5.1.78). Catalysed by 6,7-dimethyl-8-ribityllumazine synthase: ribH (K751_07755).
7) 6,7-Dimethyl-8-(D-ribityl)lumazine <=> Riboflavin. 2 6,7-Dimethyl-8-(D-ribityl)lumazine <=> Riboflavin + 5-Amino-6-(1-D-ribitylamino)uracil (R00066, EC 2.5.1.9). Catalysed by riboflavin synthase: K751_07845.
8) Riboflavin <=> FMN. ATP + Riboflavin <=> ADP + FMN (R00549, EC 2.7.1.26). Catalysed by riboflavin kinase / FMN adenylyltransferase: K751_05650.
9) FMN <=> FAD. ATP + FMN <=> Diphosphate + FAD (R00161, EC 2.7.7.2). Catalysed by riboflavin kinase / FMN adenylyltransferase: K751_05650.

Glycolysis (Embden-Meyerhof pathway), glucose => pyruvate (module M00001, partly present):
1) alpha-D-Glucose <=> alpha-D-Glucose 6-phosphate. Reaction R01786 (K751_02140), as in step 1 of module M00549.
2) alpha-D-Glucose 6-phosphate <=> D-Fructose 6-phosphate. Reaction R13199 (pgi), as in step 9 of module M00004.
3) D-Fructose 6-phosphate <=> D-Fructose 1,6-bisphosphate. Reaction R00756 or R05805. No gene is listed for this step.
4) D-Fructose 1,6-bisphosphate <=> Glycerone phosphate + D-Glyceraldehyde 3-phosphate. Reaction R01068 (kbaY), as in step 5 of module M00165.
5) Glycerone phosphate <=> D-Glyceraldehyde 3-phosphate. Reaction R01015 (K751_06665), as in step 4 of module M00165.
6) D-Glyceraldehyde 3-phosphate <=> 3-Phospho-D-glyceroyl phosphate. Reaction R01061 (K751_02850, K751_07470), as in step 3 of module M00165.
7) 3-Phospho-D-glyceroyl phosphate <=> 3-Phospho-D-glycerate. Reaction R01512 (pgk), as in step 2 of module M00165.
8) 3-Phospho-D-glycerate <=> 2-Phospho-D-glycerate. 2-Phospho-D-glycerate <=> 3-Phospho-D-glycerate (R01518, EC 5.4.2.12). Catalysed by 2,3-bisphosphoglycerate-independent phosphoglycerate mutase: K751_02570.
9) 2-Phospho-D-glycerate <=> Phosphoenolpyruvate. 2-Phospho-D-glycerate <=> Phosphoenolpyruvate + H2O (R00658, EC 4.2.1.11). Catalysed by enolase 1/2/3: eno (K751_06860).
10) Phosphoenolpyruvate <=> Pyruvate. Reaction R00200. No gene is listed for this step.

C5 isoprenoid biosynthesis, non-mevalonate pathway (module M00096, partly present):
1) D-Glyceraldehyde 3-phosphate + Pyruvate <=> 1-Deoxy-D-xylulose 5-phosphate. Pyruvate + D-Glyceraldehyde 3-phosphate <=> 1-Deoxy-D-xylulose 5-phosphate + CO2 (R05636, EC 2.2.1.7). Catalysed by 1-deoxy-D-xylulose-5-phosphate synthase: K751_05690.
2) 1-Deoxy-D-xylulose 5-phosphate <=> 2-C-Methyl-D-erythritol 4-phosphate. 2-C-Methyl-D-erythritol 4-phosphate + NADP+ <=> 1-Deoxy-D-xylulose 5-phosphate + NADPH + H+ (R05688, EC 1.1.1.267). Catalysed by 1-deoxy-D-xylulose-5-phosphate reductoisomerase: K751_06360.
